1314.999 (emmamglass/Bacterial_Pathogens_GENRE_Database): Reactions with no subsystem
Organism: Streptococcus pyogenes
121 reactions and 112 genes.
The model names genes by KEGG entries, such as noa:BKM31_32915. These are probably homologs, not this organism's own genes.

reaction | equation | compartment | EC | gene rule | PMID
rxn32425_c: Cyanoglycoside glucohydrolase | Cyanoglycoside + H2O <=> Cyanohydrin + D-Glucose | cytosol | 3.2.1.21 | noa:BKM31_32915 or spy:SPy_1599 | -
rxn29965_c: B-Galactosidase | Galactose + D-Glucose => LACT + H2O | cytosol | 3.2.1.108, 3.2.1.23 | soz:Spy49_1226c | -
rxn33497_c: Fructokinase | ATP + D-Fructose <=> D-fructose-6-phosphate + ADP + H+ | cytosol | 2.7.1.1, 2.7.1.4 | spg:SpyM3_1567 | -
rxn16219_c: CTP,CTP,ATP:tRNA cytidylyl,cytidylyl,adenylyltransferase | tRNA precursor + 2 CTP + ATP <=> tRNA with a 3' CCA end + 3 PPi | cytosol | 2.7.7.72 | jpo:G7058_11125 or sph:MGAS10270_Spy0731 or cni:Calni_0967 or asac:ATHSA_1830 | -
rxn16223_c: ATP:tRNA adenylyltransferase | tRNA with a 3' CC + ATP <=> PPi + H+ + tRNA with a 3' CCA end | cytosol | 2.7.7.72 | jpo:G7058_11125 or sph:MGAS10270_Spy0731 or cni:Calni_0967 or asac:ATHSA_1830 | -
rxn16220_c: CTP:tRNA cytidylyltransferase | CTP + tRNA precursor <=> tRNA with a 3' cytidine + PPi | cytosol | 2.7.7.72 | jpo:G7058_11125 or sph:MGAS10270_Spy0731 or cni:Calni_0967 or asac:ATHSA_1830 | -
rxn16221_c: CTP:tRNA cytidylyltransferase | CTP + tRNA with a 3' cytidine <=> tRNA with a 3' CC + PPi + H+ | cytosol | 2.7.7.72 | jpo:G7058_11125 or sph:MGAS10270_Spy0731 or cni:Calni_0967 or asac:ATHSA_1830 | -
rxn06620_c: Dolichyl-Diphosphooligosaccharide:Protein-L-Asparagine Oligopolysaccharidotransferase | Protein asparagine + Oligosaccharide-PP-Dol <=> Glycoprotein with the oligosaccharide chain attached by N-glycosyl linkage to protein L-asparagine + Dolichyl diphosphate | cytosol | 2.4.1.119, 2.4.99.18 | nga:Ngar_c06000 or nfn:NFRAN_1376 | -
rxn32810_c: 3'(2'),5'-BISPHOSPHATE-NUCLEOTIDASE-RXN | Adenosine 3-5-bisphosphate + H2O => AMP + Phosphate | cytosol | 3.1.3.7 | stx:MGAS1882_0570 or kst:KSMBR1_2007 or roc:HF520_08895 or dal:Dalk_2742 | -
rxn38078_c: Dihydrolipoamide Dehydrogenase | Dihydrolipoamide + NAD <=> Lipoamide + NADH + H+ | cytosol | 1.8.1.4 | sds:SDEG_1246 | -
rxn30541_c: 3-Methyl-2-Oxobutanoate:Lipoamide Oxidoreductase(Decarboxylating And Acceptor-2-Methylpropanoylating) | 3-Methyl-2-oxobutanoate + H+ + Lipoamide => S-(2-Methylpropionyl)-dihydrolipoamide + CO2 | cytosol | 1.2.4.4 | phm:PSMK_10410 | -
rxn31250_c: 2-oxoisovalerate dehydrogenase, putative / 3-methyl-2-oxobutanoate dehydrogenase, putative / branched-chain alpha-keto acid dehydrogenase E1 alpha subunit, putative | 2-Oxo-3-methylvalerate + H+ + Lipoamide <=> S-(2-Methylbutanoyl)-dihydrolipoamide + CO2 | cytosol | 1.2.4.4 | phm:PSMK_10410 | -
rxn06031_c: 4-Methyl-2-Oxopentanoate:[Dihydrolipoyllysine-Residue (2-Methylpropanoyl)Transferase] Lipoyllysine 2-Oxidoreductase (Decarboxylating, Acceptor-2-Methylpropanoylating) | 4MOP + Lipoamide <=> S-(3-Methylbutanoyl)-dihydrolipoamide-E + CO2 | cytosol | 1.2.4.4 | phm:PSMK_10410 | -
rxn38276_c: PYRUVATEDECARB-RXN | Pyruvate + H+ + Lipoamide => CO2 + S-Acetyldihydrolipoamide | cytosol | 1.2.4.1 | spm:spyM18_1009 or sds:SDEG_1249 | -
rxn00265_c: Citrate Oxaloacetate-Lyase (Forming Acetate From The Pro-S Carboxymethyl Group Of Citrate) | Citrate <=> Acetate + Oxaloacetate | cytosol | 4.1.3.6 | spy:SPy_1188 or spg:SpyM3_0834 or spm:spyM18_1137 | -
rxn33241_c: O3-Acetyl-L-serine acetate-lyase (adding hydrogen sulfide) | H2S2O3 + O-Acetyl-L-serine + trdrd <=> L-Cysteine + Acetate + H+ + Sulfite + trdox | cytosol | 2.5.1.47, 2.5.1.49 | mbry:B1812_01580 or spf:SpyM50462 | -
rxn06694_c: Acetate:citrate-(pro-3S)-lyase(thiol-form) ligase (AMP-forming) | Citrate (pro-3S)-lyase (thiol form) + ATP + Acetate <=> Citrate (pro-3S)-lyase (acetyl form) + PPi + AMP + H+ | cytosol | 6.2.1.22 | spj:MGAS2096_Spy0969 | -
rxn31408_c: Hydrogen Sulfide Nadp Oxidoreductase | H2S + 3 H2O + NADP <=> Sulfite + NADPH + 5 H+ | cytosol | - | rpc:RPC_0660 or ble:BleG1_0799 | -
rxn34007_c: Sulfite Reductase (Ferrodoxin) | 3 Oxidizedferredoxin + H2S <=> 3 Reducedferredoxin + Sulfite | cytosol | 1.8.7.1 | - | -
rxn31383_c: L Glutamate Ferredoxin Oxidoreductase Transaminating | 10 2-Oxoglutarate + 10 L-Glutamine + 20 H+ + 7 Reducedferredoxin <=> 20 L-Glutamate + 7 Oxidizedferredoxin | cytosol | - | - | -
rxn31475_c: L Glutamate Trna Glu Ligase Amp Forming | 33 ATP + 26 L-Glutamate + 12 tRNA-Glu <=> 22 PPi + 43 AMP + 39 H+ + 6 L-Glutamyl-tRNA-Glu | cytosol | - | - | -
rxn13032_c: Glutamyl-tRNA synthetase, mitochondrial | ATP + L-Glutamate <=> PPi + AMP + L-Glutamyl-tRNA-Glu | cytosol | - | - | -
rxn12192_c: protein synthesis reaction | 4.2 ATP + 0.05 L-Lysyl-tRNA + 0.13 L-Alanyl-tRNA + 0.07 L-Leucyl-tRNA + 0.03 L-Arginyl-tRNA + 0.04 Gln-tRNA(Gln) + 0.2 Glycyl-tRNA(Gly) + 0.02 L-Methionyl-tRNA + 0.04 L-Seryl-tRNA(Ser) + 0.08 L-Valyl-tRNA(Val) + 0.04 L-Prolyl-tRNA(Pro) + 0.02 L-Tyrosyl-tRNA(Tyr) + 0.04 L-Aspartyl-tRNA(Asp) + 0.04 L-Glutamyl-tRNA-Glu + 0.01 L-Histidyl-tRNA(His) + 0.05 L-Threonyl-tRNA(Thr) + 0.02 L-Cysteinyl-tRNA(Cys) + 0.05 L-Isoleucyl-tRNA(Ile) + 0.04 Asn-tRNA(Asn) + 0.02 L-Phenylalanyl-tRNA(Phe) + 0.01 L-Tryptophanyl-tRNA(Trp) <=> 0.0988 Protein + 4.2 ADP + 4.2 Phosphate + 0.02 tRNA(Tyr) + 0.13 tRNA(Ala) + 0.03 tRNA(Arg) + 0.04 tRNA(Asn) + 0.04 tRNA(Asp) + 0.02 tRNA(Cys) + 0.04 tRNA(Gln) + 0.04 tRNA-Glu + 0.2 tRNA(Gly) + 0.01 tRNA(His) + 0.05 tRNA(Ile) + 0.07 tRNA(Leu) + 0.05 tRNA(Lys) + 0.02 tRNA(Met) + 0.02 tRNA(Phe) + 0.04 tRNA(Pro) + 0.04 tRNA(Ser) + 0.05 tRNA(Thr) + 0.01 tRNA(Trp) + 0.08 tRNA(Val) | cytosol | - | - | -
rxn06646_c: Ubiquitin Thiolesterase Otubain-Like Protein | N6,N6,N6-Trimethyl-L-lysine + Protein <=> Protein N6,N6,N6-trimethyl-L-lysine + H2O | cytosol | 3.4.-.- | - | -
rxn05296_c: Protein synthesis (B. subtilis) | 0.4928 L-Glutamate + 0.7723 Glycine + 0.5051 L-Alanine + 0.6114 L-Lysine + 0.2801 L-Aspartate + 0.3653 L-Arginine + 0.4928 L-Glutamine + 0.4091 L-Serine + 0.2145 L-Methionine + 0.1028 L-Tryptophan + 0.3329 L-Phenylalanine + 0.2097 L-Tyrosine + 0.1073 L-Cysteine + 0.6555 L-Leucine + 0.1546 L-Histidine + 0.3041 L-Proline + 0.2801 L-Asparagine + 0.5807 L-Valine + 0.3526 L-Threonine + 0.5107 L-Isoleucine <=> Protein | cytosol | - | - | -
rxn05787_c: rxn05787 | Protein <=> L-Glutamyl-tRNA-Glu | cytosol | - | - | -
rxn31601_c: Protein Synthesis C | 1.527 L-Glutamate + 0.044 Glycine + 1.153 L-Alanine + 5.7e-05 L-Lysine + 0.414 L-Aspartate + 0.096 L-Arginine + 0.612 L-Serine + 0.123 L-Methionine + 0.004 L-Tryptophan + 0.313 L-Phenylalanine + 0.244 L-Tyrosine + 1.509 L-Leucine + 0.091 L-Histidine + 0.762 L-Proline + 0.249 L-Valine + 0.175 L-Threonine + 0.464 L-Isoleucine + 0.031 L-Cystine <=> Protein | cytosol | - | - | -
protein_rxn: Protein biosynthesis | 0.5 L-Alanine + 0.25 L-Arginine + 0.5 L-Asparagine + 0.5 L-Aspartate + 0.05 L-Cysteine + 0.25 L-Glutamine + 0.5 L-Glutamate + 0.5 Glycine + 0.05 L-Histidine + 0.5 L-Isoleucine + 0.5 L-Leucine + 0.5 L-Lysine + 0.25 L-Methionine + 0.5 L-Phenylalanine + 0.25 L-Proline + 0.5 L-Serine + 0.5 L-Threonine + 0.05 L-Tryptophan + 0.25 L-Tyrosine + 0.5 L-Valine + H2O + 20 ATP => Protein biosynthesis + 20 ADP + 20 Phosphate | cytosol | - | - | -
biomass_GmPos: Biomass Reaction | 0.4 Protein biosynthesis + 0.15 RNA transcription + 0.05 DNA replication + 0.05 Lipid + 0.2 Cell Wall polymer + 0.2 Cofactor Pool + 20 H2O + 20 ATP => Biomass + 20 ADP + 20 Phosphate | cytosol | - | - | -
rxn13428_c: biotin-synthase--ala-L-producing | Dethiobiotin + 2 S-Adenosyl-L-methionine + L-Cysteine => L-Alanine + 2 L-Methionine + BIOT + 2 Deoxyadenosine | cytosol | - | - | -
rxn02875_c: N-Acetylmuramoyl-Ala amidohydrolase | N-Acetylmuramoyl-Ala + H2O <=> N-Acetyl-D-muramoate + L-Alanine | cytosol | 3.5.1.28 | ssr:SALIVB_1124 or cdj:BFC22_03470 or bsca:BBSC_0437 or roc:HF520_02550 or aoe:Clos_2439 or ciu:G4D55_17695 or aur:HMPREF9243_1865 | -
rxn35484_c: Selenocysteine reductase | Pyridoxine phosphate + Selenocysteine <=> Pyridoxal phosphate + L-Alanine + H+ + Selenide | cytosol | - | - | -
cofactor_rxn: Cofactor Pool | 0.005 Ca2+ + 0.005 BIOT + 0.005 PAN + 0.005 Pyridoxol + 0.005 Folate + 0.005 Nicotinamide + 0.005 ABEE + 0.005 Riboflavin + 0.005 Thiamin + 0.005 Co2+ + 0.005 Mn2+ + 0.005 Mg + 0.005 Na+ + 0.005 Fe2+ + 0.005 K+ + 0.005 Cl- + 0.005 Acetyl-CoA + 0.0005 CoA + 0.0005 FAD + 0.005 NAD + 0.005 NADH + 0.005 NADP + 0.005 NADPH + 0.005 ATP + 0.005 ADP + 0.5 Phosphate + 0.005 PPi + 0.005 GTP + 0.005 GDP => Cofactor Pool | cytosol | - | - | -
rxn11118_c: rxn11118 | 2 L-Cysteine => 2 H+ + L-Cystine | cytosol | - | - | -
rxn06648_c: 2'-Deoxyribonucleoside Triphosphate:Oxydized-Thioredoxin 2'-Oxidoreductase | 2'-Deoxyribonucleoside triphosphate + H2O + trdox <=> Ribonucleoside triphosphate + trdrd | cytosol | 1.17.4.2 | cace:CACET_c36640 | -
rxn06522_c: Monocarboxylic acid amide amidohydrolase | Monocarboxylic acid amide + H2O <=> Carboxylic acid + NH3 | cytosol | 3.5.1.4 | vei:Veis_0353 or sph:MGAS10270_Spy0763 or lagg:B0E33_10030 | -
rxn15882_c: ATP:N-acetyl-D-glucosamine 1-phosphotransferase | N-Acetyl-beta-D-glucosamine + ATP <=> 2-acetamido-2-deoxy-1-O-phosphonato-alpha-D-glucopyranose + ADP + H+ | cytosol | 2.7.1.162 | sgn:SGRA_0649 or cgrn:4412665_01849 | -
rxn06869_c: Udp-Glucose:1,2-Diacyl-3-O-(Alpha-D-Glucopyranosyl)-Sn-Glycerol (1->2) Glucosyltransferase | 1,2-Diacyl-3-O-(alpha-D-glucopyranosyl)-sn-glycerol + UDP-glucose <=> Glcalpha1->2Glcalpha1->3acyl2Gro + UDP | cytosol | 2.4.1.208 | spy:SPy_0515 or abae:CL176_09770 | -
rxn31730_c: L-serine:tRNASec ligase (AMP-forming) | L-Serine + tRNA(Sec) + ATP <=> L-Seryl-tRNA(Sec) + 2 ADP + PPi + AMP | cytosol | 6.1.1.11 | spy:SPy_1742 | -
rxn03282_c: rxn03282 | 5beta-Cholestane-3alpha,7alpha,26-triol + NAD <=> 3alpha,7alpha-Dihydroxy-5beta-cholestan-26-al + NADH + H+ | cytosol | 1.1.1.1 | std:SPPN_10495 | -
rxn26310_c: Pled | 2 GTP <=> cdiGMP + 2 PPi + 2 H+ | cytosol | 2.7.7.65 | pfac:PFJ30894_00939 or pht:BLM14_10260 or chit:FW415_19480 or asoc:CB4_03438 or nam:NAMH_1049 or mac:MA_2445 | -
rxn34789_c: glutathione-disulfide reductase | NADH + H+ + Oxidized glutathione <=> NAD + 2 GSH | cytosol | 1.8.1.7 | sds:SDEG_0778 | -
rxn04897_c: 2-(S-Glutathionyl)acetyl chloride:glutathione R-transferase | GSH + 2-(S-Glutathionyl)acetyl chloride <=> 2-(S-Glutathionyl)acetyl glutathione | cytosol | 2.5.1.18 | - | -
rxn15043_c: (Deoxyribonucleotide)n:5'-phospho-(deoxyribonucleotide)m ligase (AMP-forming, NMN-forming) | DNA 5'-phosphate + NAD <=> DNA + AMP + Nicotinamide ribonucleotide | cytosol | 6.5.1.2 | rum:CK1_05510 or spyh:L897_03045 | -
rxn15042_c: (Deoxyribonucleotide)n:5'-phospho-(deoxyribonucleotide)m ligase (AMP-forming) | DNA 5'-phosphate + ATP <=> PPi + AMP + DNA | cytosol | 6.5.1.1 | phh:AFB00_26510 or mgos:DIU38_006105 | -
rxn11663_c: 4-(phosphonooxy)threonine:NAD oxidoreductase | NAD + 4-(Phosphonooxy)-threonine => NADH + CO2 + 3-Amino-2-oxopropyl phosphate | cytosol | 1.1.1.262 | rhj:HZY79_12550 | -
rxn01684_c: Purine-Nucleoside:Phosphate Ribosyltransferase | Purine + Ribose 1-phosphate => Nebularine + Phosphate | cytosol | 2.4.2.1 | spy:SPy_0894 or soz:Spy49_0707 | -
rxn06485_c: tRNA-guanine:queuine tRNA-ribosyltransferase | tRNA guanine + Base Q <=> tRNA queuine + Guanine | cytosol | 2.4.2.29 | psf:PSE_3210 or spi:MGAS10750_Spy0170 | -
rxn14401_c: acyl-ACP:sn-glycerol-3-phosphate 1-O-acyltransferase | Glycerol-3-phosphate + Acyl-[acyl-carrier protein] <=> 1-Acyl-sn-glycerol 3-phosphate + ACP | cytosol | 2.3.1.15 | spy:SPy_0022 or spy:SPy_0908 | -
rxn14402_c: acyl-ACP:1-acyl-sn-glycerol-3-phosphate 2-O-acyltransferase | Acyl-[acyl-carrier protein] + 1-Acyl-sn-glycerol 3-phosphate <=> 1,2-diacyl-sn-glycerol 3-phosphate + ACP | cytosol | 2.3.1.51 | spj:MGAS2096_Spy1217 | -
rxn07123_c: glycoprotein-phosphatidylinositol phosphatidohydrolase | H2O <=> 1,2-diacyl-sn-glycerol 3-phosphate | cytosol | 3.1.4.50 | - | -
rxn08547_c: glycerol-3-phosphate acyltransferase (C14:0) | Glycerol-3-phosphate + Myristoyl-ACP <=> 1-tetradecanoyl-sn-glycerol 3-phosphate + ACP | cytosol | 2.3.1.15 | - | -
rxn42534_c | ATP + SALC + ACP <=> PPi + AMP | cytosol | - | - | -
rxn08084_c: 1-tetradecanoyl-sn-glycerol 3-phosphate O-acyltransferase (n-C14:0) | 1-tetradecanoyl-sn-glycerol 3-phosphate + H+ + Myristoyl-ACP <=> 1,2-ditetradecanoyl-sn-glycerol 3-phosphate + ACP | cytosol | 2.3.1.51 | - | -
rxn43204_c | ATP + L-Threonine + ACP <=> PPi + AMP | cytosol | - | - | -
rxn45209_c | ATP + ocdca + ACP <=> PPi + AMP | cytosol | - | - | -
rxn31460_c: Butyryl [Acyl Carrier Protein] Malonyl [Acyl Carrier Protein] C Acyltransferase Decarboxylating | 18 H+ + 15 Butyryl-ACP + 4 Malonyl-acyl-carrierprotein- <=> 4 CO2 + 4 3-Oxohexanoyl-[acp] + 15 ACP | cytosol | - | - | -
rxn08200_c: CDP-Diacylglycerol pyrophostatase (n-C14:0) | CDP-1,2-ditetradecanoylglycerol + H2O <=> CMP + H+ + 1,2-ditetradecanoyl-sn-glycerol 3-phosphate | cytosol | 3.6.1.26 | - | -
rxn08295_c: diacylglycerol kinase (n-C14:0) | ATP + 1,2-Diacyl-sn-glycerol ditetradecanoyl <=> ADP + 1,2-ditetradecanoyl-sn-glycerol 3-phosphate | cytosol | 2.7.1.107 | - | -
rxn03264_c: Atp:L-Selenomethione S-Adenosyltransferase | Selenomethionine + H2O + ATP <=> Se-Adenosylselenomethionine + Phosphate + PPi + H+ | cytosol | 2.5.1.6 | spg:SpyM3_1034 or spf:SpyM51419 | -
rxn15078_c: 6-Phospho-Beta-D-Glucosyl-(1->4)-D-Glucose 6-Phosphoglucohydrolase | cellobiose 6-phoshate + H2O <=> beta-D-Glucose + beta-D-Glucose 6-phosphate | cytosol | 3.2.1.86 | spm:spyM18_1338 or spj:MGAS2096_Spy0489 | -
rxn31394_c: Udp Glucose Nad 6 Oxidoreductase | H2O + NAD + UDP-glucose => UDPglucuronate + NADH + 4 H+ | cytosol | - | spy:SPy_2201 or sst:SSUST3_0748 or spa:M6_Spy0483 | -
rxn15833_c: 2-dehydro-L-idonate:NADP+ 5-oxidoreductase | 2-Dehydro-D-galactonate + NADP <=> 2,5-diketo-D-gluconate + NADPH + H+ | cytosol | 1.1.1.274 | shy:SHJG_0670 | -
rxn16520_c: UDP-N-acetyl-D-glucosamine:protein-O-beta-N-acetyl-D-glucosaminyl transferase | [Protein]-L-serine + UDP-N-acetylglucosamine <=> [Protein]-3-O-(N-acetyl-D-glucosaminyl)-L-serine + UDP | cytosol | 2.4.1.255 | boh:AKI39_10420 | -
rxn03372_c: ATP:adenylylsulfate 3'-phosphotransferase | ATP + Adenylylselenate <=> 3'-Phosphoadenylylselenate + ADP + H+ | cytosol | 2.7.1.25 | rpd:RPD_1153 or rpe:RPE_1761 or bvl:BF3285c1_0489 or fer:FNB15_04195 or gur:Gura_3828 | -
rxn31430_c: Atp R Mevalonate 5 Phosphotransferase | 2 Mevalonic acid + 9 ATP => 9 ADP + 11 H+ + 9 5-phosphomevalonate | cytosol | - | spb:M28_Spy0662 | -
rxn31840_c: Cellulose Synthase (Udp-Forming) | UDP-glucose <=> UDP + Cellulose | cytosol | 2.4.1.12 | bgy:BGLY_4536 | -
rxn15597_c: R06200 | 2 Cellulose + H2O <=> CELB | cytosol | 3.2.1.4, 3.2.1.91 | kcr:Kcr_1605 | -
rxn34191_c: Acylphosphatase | H2O + 1,3-Bisphospho-D-glycerate => Phosphate + H+ + 3-Phosphoglycerate | cytosol | 3.6.1.7 | spm:spyM18_0405 | -
rxn31437_c: Nicotinate Nucleotide Pyrophosphate Phosphoribosyltransferase Carboxylating | 3 Quinolinate + H+ + 5 PRPP => 13 CO + 6 PPi + 3 Nicotinate ribonucleotide | cytosol | - | spz:M5005_Spy0170 | -
rxn16439_c: L-lysine:[tRNA(Ile2)]-cytidine34 ligase (AMP-forming) | [tRNA(Ile2)]-cytidine34 + ATP + L-Lysine <=> [tRNA(Ile2)]-lysidine34 + H2O + PPi + AMP | cytosol | 6.3.4.19 | spyh:L897_00055 | -
rxn34303_c: Isomaltase | Dextrin + 2 H2O <=> 2 ALPHA-D-GLUCOSE | cytosol | 3.2.1.10 | tur:AT726_07565 | -
rxn15596_c: R06199 | H2O + Dextrin <=> ALPHA-D-GLUCOSE | cytosol | 3.2.1.10, 3.2.1.3 | tur:AT726_07565 | -
rxn14132_c: [enzyme]-S-sulfanylcysteine:tRNA-uridine sulfurtransferase(ATP-hydrolysing) | tRNA uridine + C15812 + ATP <=> C15811 + tRNA containing s2U + PPi + AMP | cytosol | 2.8.1.4 | spf:SpyM51812 | -
rxn14208_c: tRNA uridine 5-carboxymethylaminomethyl modification | Glycine + 5-Formyltetrahydrofolate + AH2 + tRNA containing s2U <=> H2O + Tetrahydrofolate + A + tRNA containing cnm5s2U | cytosol | - | lrm:LRC_19570 or chz:CHSO_3588 or tav:G4V39_07830 or spk:MGAS9429_Spy0908 or fcl:A4G17_03935 or bbay:A4V04_10485 or spj:MGAS2096_Spy1869 or ipo:Ilyop_1902 | -
rxn31314_c: Starch Synthase | ADPglucose <=> ADP + Amylose | cytosol | 2.4.1.21 | cyo:CD187_05770 | -
rxn30984_c: RXN0-5181 | H2O + 6 Amylose <=> Maltohexaose | cytosol | - | - | -
rxn13893_c: protoporphyrinogen oxidase anaerobic | ProtoporphyrinogenIX <=> Protoporphyrin + 6 H+ | cytosol | - | - | -
rxn09180_c: protoporphyrinogen oxidase (anaerobic) | 3 Fumarate + ProtoporphyrinogenIX <=> 3 Succinate + Protoporphyrin | cytosol | 1.3.3.4 | - | -
rxn13022_c: 3-isopropylmalate dehydrogenase | 2-Isopropylmalate + NAD => NADH + CO2 + 4MOP | cytosol | - | - | -
rxn14121_c: UDP-N-acetylmuramoyl-L-alanyl-gamma-D-glutamyl-L-lysyl-D-alanyl-D-alanine carboxypeptidase | H2O + UDPMurAc(oyl-L-Ala-D-gamma-Glu-L-Lys-D-Ala-D-Ala) <=> UDP-N-acetylmuramoyl-L-alanyl-D-glutamyl-L-lysyl-D-alanine + D-Alanine | cytosol | - | - | -
rxn06744_c: Udp-N-Acetylmuramoyl-L-Alanyl-Gamma-D-Glutamyl-L-Lysyl-D-Alanyl-D-Alanine Carboxypeptidase | H2O + UDP-N-acetylmuramoyl-L-alanyl-D-glutamyl-L-lysyl-D-alanyl-D-alanine <=> UDP-N-acetylmuramoyl-L-alanyl-D-glutamyl-L-lysyl-D-alanine + D-Alanine | cytosol | 3.4.17.8 | - | -
rxn42256_c | CoA => Acetyl-CoA + Choline | cytosol | 2.3.1.6 | - | -
rxn34705_c: Acetyl-Coa Carboxylase (Biotin-Dependent) | Acetyl-CoA + Carboxybiotin-carboxyl-carrier protein <=> Malonyl-CoA + Holo-[carboxylase] | cytosol | 6.4.1.2 | sph:MGAS10270_Spy1551 or spi:MGAS10750_Spy1544 | -
rxn34708_c: biotin carboxylase | H2CO3 + Holo-[carboxylase] + ATP <=> Carboxybiotin-carboxyl-carrier protein + ADP + Phosphate + H+ | cytosol | 6.3.4.14 | spy:SPy_1745 | -
rxn09462_c: fatty acid oxidation (octanoyl-CoA), peroxisomal | 3 H2O + 3 NAD + 3 O2 + 3 CoA + Octanoyl-CoA <=> 3 NADH + 4 Acetyl-CoA + 3 H2O2 + 3 H+ | cytosol | - | - | -
rna_rxn: RNA transcription | 0.5 CTP + 0.5 UTP + 2 ATP + 0.5 GTP + H2O => RNA transcription + 2 ADP + 2 Phosphate + PPi | cytosol | - | - | -
teichoicacid_rxn: Teichoic acid biosynthesis | N-Acetyl-beta-D-mannosaminyl-1,4-N-acetyl-D- glucosaminyldiphosphoundecaprenol + CDPglycerol => Teichoic acid + CMP | cytosol | - | - | -
GmPos_cellwall: Gram positive cell wall biosynthesis | 0.05 Teichoic acid + 1.5 generic peptidoglycan (mass) => Cell Wall polymer | cytosol | - | - | -
rxn09109_c: Phosphatidylglycerol synthase (n-C14:0) | CDP-1,2-ditetradecanoylglycerol + Glycerol-3-phosphate <=> Phosphatidylglycerophosphate ditetradecanoyl + CMP | cytosol | 2.7.8.5 | - | -
lipid_rxn: Lipid composition | 0.005 Phosphatidylglycerophosphate dihexadecanoyl + 0.005 Phosphatidylglycerol dioctadecanoyl + 0.005 Diglucosyl-1,2 dimyristoylglycerol + 0.005 Phosphatidylglycerophosphate ditetradecanoyl + 0.005 Diglucosyl-1,2 dipalmitoylglycerol + 0.005 Monoglucosyl-1,2 dipalmitoylglycerol + 0.005 Monoglucosyl-1,2 dimyristoylglycerol => Lipid | cytosol | - | - | -
rxn05017_c: acyl-CoA:malonyl-CoA C-acyltransferase (decarboxylating, oxoacyl- | Dihydromonacolin L => 11 NADPH + S-Adenosyl-L-methionine + Acetyl-CoA + 10 H+ + 8 Malonyl-CoA | cytosol | 2.3.1.161 | - | -
rxn07214_c: S-adenosyl-L-methionine:rRNA (guanine-N2-)-methyltransferase | rRNA + S-Adenosyl-L-methionine <=> rRNA containing N2-methylguanine + S-Adenosyl-homocysteine | cytosol | 2.1.1.171, 2.1.1.172, 2.1.1.173 | saca:FFV09_07745 or vte:BHY08_09145 or mff:MFFC18_28560 or dsf:UWK_00711 or lhi:JP39_02465 or salh:HMF8227_01425 or spyo:STAB901_06320 or spb:M28_Spy0916 or sanw:G7063_09870 | -
rxn04051_c: precorrin-6Y C5,15-methyltransferase (decarboxylating) | Cobalt-precorrin 6B + 2 S-Adenosyl-L-methionine <=> Cobalt-precorrin 8 + CO2 + 2 S-Adenosyl-homocysteine + H+ | cytosol | 2.1.1.132 | ful:C4N20_15065 or eav:EH197_13965 or mfe:Mefer_0878 | -
rxn11548_c: S-Adenosyl-L-methionine:tRNA (guanine-N1-)-methyltransferase | S-Adenosyl-L-methionine + tRNA guanine <=> tRNA containing N1-methylguanine + S-Adenosyl-homocysteine + H+ | cytosol | - | spg:SpyM3_0574 or mmet:MCMEM_1464 | -
peptidoglycan_rxn: Peptidoglycan synthesis | Undecaprenyl-diphospho-N-acetylmuramoyl-(N-acetylglucosamine)-L-alanyl-gamma-D-glutamyl-L-lysyl-D-alanyl-D-alanine + Undecaprenyl-diphospho-N-acetylmuramoyl--N-acetylglucosamine-L-ala-D-glu-meso-2-6-diaminopimeloyl-D-ala-D-ala + 4 ATP + H2O => generic peptidoglycan (mass) + Bactoprenyl diphosphate + 0.5 D-Alanine + 4 ADP + 4 Phosphate | cytosol | - | - | -
rxn18011_c: Glucan 1,4-Alpha-Maltohexaosidase | H2O => Maltohexaose | cytosol | 3.2.1.1, 3.2.1.98 | - | -
rxn13487_c: carboxymycobactin-synthesis | ATP + 2 NADP + 3 O2 + 2 L-Lysine + L-Serine + SALC + (R)-3-Hydroxybutanoate + Octanoyl-CoA <=> carboxymycobactin-T--R8-carbon--final-carbon-is-carboxyl-group + 5 H2O + 2 NADPH + ADP + Phosphate + CoA + CO2 + 4 H+ | cytosol | - | - | -
rxn13440_c: carboxymycobactin-Fe3-unloading | iron-III--chelated-carboxymycobactin-T--R8-carbon--final-carbon-is-carboxyl-group <=> carboxymycobactin-T--R8-carbon--final-carbon-is-carboxyl-group + fe3 | cytosol | - | - | -
rxn10281_c: myristoyl-UDP-glucosyltransferase (monoglucosyl) | 1,2-Diacyl-sn-glycerol ditetradecanoyl + UDP-glucose <=> Monoglucosyl-1,2 dimyristoylglycerol + UDP | cytosol | - | - | -
rxn10272_c: myristoyl-UDP-glucosyltransferase (diglucosyl) | UDP-glucose + Monoglucosyl-1,2 dimyristoylglycerol <=> UDP + Diglucosyl-1,2 dimyristoylglycerol | cytosol | - | - | -
rxn08773_c: L-alanyl-gamma-D-glutamyl-meso-diaminopimelate hydrolase | L-alanine-D-glutamate-meso-2,6-diaminoheptanedioate + H2O <=> meso-2,6-Diaminopimelate + L-alanine-D-glutamate | cytosol | - | - | -
rxn07095_c: mycothiol:NAD(P)+ oxidoreductase | NADH + H+ => 2 NAD | cytosol | 1.8.1.15 | - | -
rxn11204_c: Aminotransferase | L-Tryptophan + 4-methylthio 2-oxobutyrate => L-Methionine + p-hydroxyphenylpyruvate | cytosol | - | - | -
rxn18910_c: Sodium Pump | H2O [extracellular] + 2 K+ [extracellular] + 3 Na+ [extracellular] + ATP [cytosol] <=> 2 K+ [cytosol] + 3 Na+ [cytosol] + ADP [cytosol] + Phosphate [cytosol] + H+ [cytosol] | several | 3.6.3.9, 7.2.2.l | - | -
rxn23024_c: Pyridoxal 5'-Phosphate Synthase (Glutamine Hydrolyzing) | NH3 + ribose-5-phosphate + Glyceraldehyde3-phosphate => 4 H2O + Phosphate + Pyridoxal phosphate + H+ | cytosol | 4.3.3.6 | - | -
rxn44864_c | L-Tyrosine <=> Phenol + Dehydroalanine | cytosol | - | - | -
rxn33894_c: ADP Glucose Pyrophosphorylase | 50 ATP + 50 Glucose-1-phosphate <=> 50 ADP + 50 PPi + Starch | cytosol | 2.7.7.27 | - | -
rxn34305_c: [matodextrin has been excluded, C unbalanced]beta-amylase (BMY1) / 1,4-alpha-D-glucan maltohydrolase | Starch + H2O <=> Maltose | cytosol | 3.2.1.2 | ag:AAA22233 or spi:MGAS10750_Spy1159 | -
rxn09142_c: Phospholipase A1 (phosphatidylglycerol, n-C18:0) (periplasm) | H2O + Phosphatidylglycerol dioctadecanoyl <=> ocdca + 2-Acyl-sn-glycero-3-phosphoglycerol octadecanoyl + H+ | cytosol | 3.1.1.32 | - | -
rxn08850_c: Lysophospholipase L2 (2-acylglycerophosphoglycerol, n-C18:0) | H2O + 2-Acyl-sn-glycero-3-phosphoglycerol octadecanoyl <=> Glycerophosphoglycerol + H+ + ocdca | cytosol | 3.1.1.5 | - | -
rxn09358_c: UDP-N-acetylmuramate:L-alanyl-gamma-D-glutamyl-meso-diaminopimelate ligase | ATP + UDP-MurNAc + L-alanine-D-glutamate-meso-2,6-diaminoheptanedioate <=> ADP + Phosphate + H+ + UDP-N-acetylmuramoyl-L-alanyl-D-gamma-glutamyl-meso-2-6-diaminopimelate | cytosol | - | - | -
rxn34160_c: JM_Cre_737 | <=> ATP + ADP | cytosol | - | - | -
rxn12868_c: Biotin synthase | H2O + ATP + 2 NAD + H2S + Dethiobiotin => 2 NADH + PPi + AMP + 3 H+ + BIOT | cytosol | - | - | -
dna_rxn: DNA replication | dATP + 0.5 dCTP + TTP + 0.5 dGTP + 4 ATP + H2O => DNA replication + 4 ADP + 4 Phosphate + PPi | cytosol | - | - | -
rxn10737_c: CDP diacylglycerol inositon 3-phosphatidyltransferase | CDP-1,2-dihexadecanoylglycerol + L-Inositol <=> CMP + H+ + 1-Phosphatidyl-myo-inositol | cytosol | - | - | -
rxn10633_c: phospholipase C | H2O + 1-Phosphatidyl-myo-inositol <=> H+ + Inositol 1-phosphate + 1,2-Diacyl-sn-glycerol dihexadecanoyl | cytosol | - | - | -
rxn10280_c: palmitoyl-UDP-glucosyltransferase (monoglucosyl) | 1,2-Diacyl-sn-glycerol dihexadecanoyl + UDP-glucose <=> UDP + Monoglucosyl-1,2 dipalmitoylglycerol | cytosol | - | - | -
rxn10271_c: palmitoyl-UDP-glucosyltransferase (diglucosyl) | Monoglucosyl-1,2 dipalmitoylglycerol + UDP-glucose <=> Diglucosyl-1,2 dipalmitoylglycerol + UDP | cytosol | - | - | -
rxn00909_c: Methylenetetrahydrofolate Reductase 1 (Mthfr1) | 5-10-Methylenetetrahydrofolate + FADH2 <=> FAD + 5-Methyltetrahydrofolate | cytosol | 1.5.1.20, 1.7.99.5 | - | -
rxn09111_c: Phosphatidylglycerol synthase (n-C16:0) | Glycerol-3-phosphate + CDP-1,2-dihexadecanoylglycerol <=> CMP + Phosphatidylglycerophosphate dihexadecanoyl | cytosol | 2.7.8.5 | - | -